AGORA2 Klebsiella pneumoniae DMC0526: Urea cycle
Organism: Klebsiella pneumoniae DMC0526
8 reactions and 18 genes.
Reactions are grouped by the subsystem they have in other AGORA2 strains.

1. N-acetylglutamate synthase, EC 2.3.1.1
   Acetyl-CoA + L-glutamate → N-acetyl-L-glutamate(2-) + Coenzyme A + proton  (cytoplasm)
   Genes: 1284796.3.2473_1.peg

2. Acetylornithine deacetylase, reversible, EC 3.5.1.14, 3.5.1.16
   N(2)-acetyl-L-ornithine + Water ⇌ Acetate + Ornithine  (cytoplasm)
   Genes: 1284796.3.1388_14.peg or 1284796.3.3264_10.peg or 1284796.3.3743_14.peg or 1284796.3.379_10.peg or 1284796.3.3824.peg

3. Glycine Amidinotransferase, Cytosolic, EC 2.1.4.1
   L-arginine + Glycine ⇌ guanidinoacetic acid + Ornithine  (cytoplasm)
   Genes: HK54_RS16375 or WP_002913732.1 or HK54_RS21495 or WP_002887897.1 or HK54_RS21045

4. ornithine carbamoyltransferase, EC 2.1.3.3
   Carbamoyl phosphate + Ornithine ⇌ L-citrulline + proton + hydrogenphosphate  (cytoplasm)
   Genes: 1284796.3.2686_21.peg

5. Ornithine Decarboxylase, EC 4.1.1.17
   proton + Ornithine → Carbon dioxide + Putrescine  (cytoplasm)
   Genes: WP_004151766.1 or HK54_RS23095 or WP_002915990.1 or HK54_RS14415

6. Spermidine Synthase, EC 2.5.1.16
   S-Adenosylmethioninamine + Putrescine → 5-Methylthioadenosine + proton + Spermidine  (cytoplasm)
   Genes: HK54_RS17000

7. N-acetyl-g-glutamyl-phosphate reductase, EC 1.2.1.38
   2-acetamido-5-oxopentanoate + Nicotinamide adenine dinucleotide phosphate + hydrogenphosphate ⇌ N-acetyl-L-gamma-glutamyl phosphate(3-) + proton + Nicotinamide adenine dinucleotide phosphate - reduced  (cytoplasm)
   Genes: 1284796.3.1143_5.peg

8. L-Glutamate 5-Semialdehyde Dehydratase (Spontaneous)
   L-Glutamate 5-semialdehyde → 1-Pyrroline-5-carboxylate + Water + proton  (cytoplasm)